One subsystem of Gut microbiome atlas model msp_0245, a genome-scale metabolic model of Megasphaera massiliensis (metagenomic species pangenome msp_0245): 8 reactions.
The model file names no subsystems; reactions are grouped by the subsystem or pathway that their identifiers have in BiGG, VMH, KEGG or MetaCyc, so a group may be only a fragment of its pathway.

reaction | equation | compartment | EC | gene rule | PMID
ATP:4-amino-5-hydroxymethyl-2-methylpyrimidine 5-phosphotransferase | ATP + Toxopyrimidine -> ADP + 4-Amino-5-phosphomethyl-2-methylpyrimidine | cytosol | 2.7.1.49 | - | -
ATP:4-amino-2-methyl-5-phosphomethylpyrimidine phosphotransferase | ATP + 4-Amino-5-phosphomethyl-2-methylpyrimidine <-> ADP + 4-Amino-2-methyl-5-diphosphomethylpyrimidine | cytosol | 2.7.4.7 | - | -
2-Methyl-4-amino-5-hydroxymethylpyrimidine-diphosphate:4-methyl-5- | H+ + 4-Methyl-5--2-phosphoethyl-thiazole + 4-Amino-2-methyl-5-diphosphomethylpyrimidine <-> PPi + Thiamine phosphate | cytosol | 2.5.1.3 | - | -
ATP:thiamin-phosphate phosphotransferase | ATP + Thiamine phosphate <-> ADP + TPP | cytosol | 2.7.4.16 | - | -
Thiamin diphosphate phosphohydrolase | H2O + TPP -> Phosphate + H+ + Thiamine phosphate | cytosol | 3.6.1.15 | - | -
thiamin phosphatase, extracellular | H2O + Thiamine phosphate -> Phosphate + H+ + Thiamin | cytosol | 3.1.3.-, 3.1.3.2 | - | -
ATP:4-methyl-5-(2-hydroxyethyl)-thiazole 2-phosphotransferase | ATP + 4-Methyl-5--2-hydroxyethyl-thiazole -> ADP + 4-Methyl-5--2-phosphoethyl-thiazole | cytosol | 2.7.1.50 | - | -
L-cysteine:[ThiI] sulfurtransferase | L-Cysteine + C15811 <-> L-Alanine + C15812 | cytosol | 2.8.1.7 | - | -

Subsystem: Thiamine metabolism